Cardiolipin Biosynthesis CL(18:4(6Z,9Z,12Z,15Z)/16:1(9Z)/20:2(11Z,14Z)/16:0) (SMP0659880)

Organism: Rattus norvegicus
Category: Metabolite Pathway / Metabolic
Propagated by homology from SMP0219338

Description:
Cardiolipin (CL) is an important component of the inner mitochondrial membrane where it constitutes about 20% of the total lipid composition. It is essential for the optimal function of numerous enzymes that are involved in mitochondrial energy metabolism (Wikipedia). Cardiolipin biosynthesis occurs mainly in the mitochondria, but there also exists an alternative synthesis route for CDP-diacylglycerol that takes place in the endoplasmic reticulum. This second route may supplement this pathway. All membrane-localized enzymes are coloured dark green in the image. First, dihydroxyacetone phosphate (or glycerone phosphate) from glycolysis is used by the cytosolic enzyme glycerol-3-phosphate dehydrogenase [NAD(+)] to synthesize sn-glycerol 3-phosphate. Second, the mitochondrial outer membrane enzyme glycerol-3-phosphate acyltransferase esterifies an acyl-group to the sn-1 position of sn-glycerol 3-phosphate to form 1-acyl-sn-glycerol 3-phosphate (lysophosphatidic acid or LPA). Third, the enzyme 1-acyl-sn-glycerol-3-phosphate acyltransferase converts LPA into phosphatidic acid (PA or 1,2-diacyl-sn-glycerol 3-phosphate) by esterifying an acyl-group to the sn-2 position of the glycerol backbone. PA is then transferred to the inner mitochondrial membrane to continue cardiolipin synthesis. Fourth, magnesium-dependent phosphatidate cytidylyltransferase catalyzes the conversion of PA into CDP-diacylglycerol. Fifth, CDP-diacylglycerol--glycerol-3-phosphate 3-phosphatidyltransferase synthesizes phosphatidylglycerophosphate (PGP). Sixth, phosphatidylglycerophosphatase and protein-tyrosine phosphatase dephosphorylates PGP to form phosphatidylglycerol (PG). Last, cardiolipin synthase catalyzes the synthesis of cardiolipin by transferring a phosphatidyl group from a second CDP-diacylglycerol to PG. It requires a divalent metal cation cofactor.

References:
PMID 15057822, PMID 22673903, PMID 15489334, PMID 15632090